Cardiolipin Biosynthesis CL(12:0/i-16:0/i-17:0/18:2(9Z,11Z)) (SMP0268703)

Organism: Mus musculus
Category: Metabolite Pathway / Metabolic

Summary:
Cardiolipin (CL) is an important component of the inner mitochondrial membrane where it constitutes about 20% of the total lipid composition. It is essential for the optimal function of numerous enzymes that are involved in mitochondrial energy metabolism (Wikipedia). Cardiolipin biosynthesis occurs mainly in the mitochondria, but there also exists an alternative synthesis route for CDP-diacylglycerol that takes place in the endoplasmic reticulum. This second route may supplement this pathway. All membrane-localized enzymes are coloured dark green in the image. First, dihydroxyacetone phosphate (or glycerone phosphate) from glycolysis is used by the cytosolic enzyme glycerol-3-phosphate dehydrogenase [NAD(+)] to synthesize sn-glycerol 3-phosphate. Second, the mitochondrial outer membrane enzyme glycerol-3-phosphate acyltransferase esterifies an acyl-group to the sn-1 position of sn-glycerol 3-phosphate to form 1-acyl-sn-glycerol 3-phosphate (lysophosphatidic acid or LPA). Third, the enzyme 1-acyl-sn-glycerol-3-phosphate acyltransferase converts LPA into phosphatidic acid (PA or 1,2-diacyl-sn-glycerol 3-phosphate) by esterifying an acyl-group to the sn-2 position of the glycerol backbone. PA is then transferred to the inner mitochondrial membrane to continue cardiolipin synthesis. Fourth, magnesium-dependent phosphatidate cytidylyltransferase catalyzes the conversion of PA into CDP-diacylglycerol. Fifth, CDP-diacylglycerol--glycerol-3-phosphate 3-phosphatidyltransferase synthesizes phosphatidylglycerophosphate (PGP). Sixth, phosphatidylglycerophosphatase and protein-tyrosine phosphatase dephosphorylates PGP to form phosphatidylglycerol (PG). Last, cardiolipin synthase catalyzes the synthesis of cardiolipin by transferring a phosphatidyl group from a second CDP-diacylglycerol to PG. It requires a divalent metal cation cofactor.

Proteins:
Glycerol-3-phosphate dehydrogenase [NAD(+)], cytoplasmic (Gpd1, P13707); Glycerol-3-phosphate dehydrogenase [NAD(+)], cytoplasmic (Gpd1, Q5DTS5); 1-Acyl-sn-glycerol-3-phosphate acyltransferase epsilon (Agpat5, Q9D1E8); 1-acyl-sn-glycerol-3-phosphate acyltransferase epsilon (Agpat5, Q8CGN6); Phosphatidate cytidylyltransferase 2 (Cds2, Q99L43); Phosphatidate cytidylyltransferase 2 (Cds2, Q6NSU1); CDP-diacylglycerol--glycerol-3-phosphate 3-phosphatidyltransferase, mitochondrial (Pgs1, Q8BHF7); CDP-diacylglycerol--glycerol-3-phosphate 3-phosphatidyltransferase, mitochondrial (Pgs1, Q8R4R7); Phosphatidylglycerophosphatase and protein-tyrosine phosphatase 1 (Ptpmt1, Q66GT5); Phosphatidylglycerophosphatase and protein-tyrosine phosphatase 1 (Ptpmt1, Q9D622); Glycerol-3-phosphate acyltransferase; Cardiolipin synthase

Genes in the diagram:
Gpam, Crls1

Metabolites:
CDP-DG(i-17:0/18:2(9Z,11Z)); Coenzyme A; Cytidine monophosphate; Cytidine triphosphate; Dihydroxyacetone phosphate; Glycerol 3-phosphate; Hydrogen Ion; Isohexadecanoyl-CoA; Lauroyl-CoA; LysoPA(12:0/0:0); NAD; NADH; PG(16:0/16:0); Phosphate; Pyrophosphate; Water

Reactions among these elements:
1. Dihydroxyacetone phosphate + NADH => Glycerol 3-phosphate + NAD; catalysed by Glycerol-3-phosphate dehydrogenase [NAD(+)], cytoplasmic (Gpd1)
2. Lauroyl-CoA + Glycerol 3-phosphate => Coenzyme A + LysoPA(12:0/0:0); catalysed by Glycerol-3-phosphate acyltransferase (Gpam), glycerol-3-phosphate acyltransferase

References:
PMID 3027100, PMID 3755721, PMID 3015943, PMID 1721057, PMID 16682971, PMID 16141072